Lactobacillus kunkeei strain LAan (Tjmoutinho/Lactobacillus): genome-scale metabolic model of Apilactobacillus kunkeei
File 148814.10.xml in the GitHub repository Tjmoutinho/Lactobacillus.

The model has 856 reactions, 959 metabolites and 367 genes. Metabolites by compartment: cytosol 880, extracellular 79.
The model file names no subsystems; reactions are grouped by the subsystem or pathway that their identifiers have in BiGG, VMH, KEGG or MetaCyc, so a group may be only a fragment of its pathway.

Subsystems (reactions, genes):
- Reactions with no subsystem: 248, 168
- Exchange and demand reactions: 80, 0
- Transport: 78, 39
- Purine metabolism: 41, 33
- Pyrimidine metabolism: 36, 35
- Porphyrin and chlorophyll metabolism: 25, 4
- Fatty acid biosynthesis: 18, 4
- Glycolysis / Gluconeogenesis: 16, 19
- Glycine, serine and threonine metabolism: 15, 16
- Arginine and proline metabolism: 12, 7
- Pentose phosphate pathway: 12, 12
- Pantothenate and CoA biosynthesis: 11, 6
- Cysteine and methionine metabolism: 11, 9
- One carbon pool by folate: 11, 7
- Alanine, aspartate and glutamate metabolism: 10, 10
- Amino sugar and nucleotide sugar metabolism: 10, 8
- Glycerophospholipid metabolism: 9, 7
- Terpenoid backbone biosynthesis: 9, 9
- Folate biosynthesis: 8, 3
- Nicotinate and nicotinamide metabolism: 8, 7
- Peptidoglycan biosynthesis: 7, 4
- Lysine biosynthesis: 7, 4
- Vitamin B6 metabolism: 7, 4
- Pyruvate metabolism: 7, 7
- Naphthalene degradation: 7, 4
- Ubiquinone and other terpenoid-quinone biosynthesis: 7, 2
- Propanoate metabolism: 6, 6
- Thiamine metabolism: 6, 6
- Fatty acid elongation: 6, 1
- Anthocyanin biosynthesis: 6, 1
- Galactose metabolism: 5, 3
- Atrazine degradation: 4, 2
- Retinol metabolism: 4, 4
- Glyoxylate and dicarboxylate metabolism: 4, 3
- Pentose and glucuronate interconversions: 4, 5
- Glutathione metabolism: 4, 3
- Valine, leucine and isoleucine degradation: 4, 1
- Geraniol degradation: 3, 1
- Butanoate metabolism: 3, 2
- Streptomycin biosynthesis: 3, 4
- Drug metabolism - cytochrome P450: 3, 3
- Histidine metabolism: 3, 3
- Fructose and mannose metabolism: 3, 3
- D-Glutamine and D-glutamate metabolism: 3, 3
- Limonene and pinene degradation: 2, 1
- Taurine and hypotaurine metabolism: 2, 2
- Inositol phosphate metabolism: 2, 1
- Fatty Acid Degradation: 2, 4
- Steroid biosynthesis: 2, 1
- Riboflavin metabolism: 2, 1
- Arachidonic acid metabolism: 2, 1
- Ether lipid metabolism: 2, 1
- superpathway of chorismate metabolism: 2, 1
- Polycyclic aromatic hydrocarbon degradation: 2, 1
- Chloroalkane and chloroalkene degradation: 2, 3
- Tryptophan metabolism: 2, 1
- D-Alanine metabolism: 2, 2
- Carotenoid biosynthesis: 2, 2
- Glycerolipid metabolism: 2, 4
- Drug metabolism - other enzymes: 2, 2
- Methane metabolism: 1, 2
- (aminomethyl)phosphonate degradation: 1, 1
- Phosphonate and phosphinate metabolism: 1, 1
- pyruvate fermentation to opines: 1, 1
- Phenylalanine metabolism: 1, 1
- poly(ribitol phosphate) wall teichoic acid biosynthesis I (B. subtilis): 1, 1
- Sphingolipid metabolism: 1, 1
- fructan biosynthesis: 1, 1
- glycerol degradation I: 1, 1
- citrate lyase activation: 1, 1
- Clavulanic acid biosynthesis: 1, 2
- Synthesis and degradation of ketone bodies: 1, 1
- succinoglycan biosynthesis: 1, 1
- Lysine degradation: 1, 0
- Flavone and flavonol biosynthesis: 1, 1
- Starch and sucrose metabolism: 1, 1
- rubber biosynthesis: 1, 1
- beta-Alanine metabolism: 1, 1
- Nitrogen metabolism: 1, 1
- sophoraflavanone G biosynthesis: 1, 1
- heterolactic fermentation: 1, 1
- ATP biosynthesis: 1, 4
- Carbon fixation in photosynthetic organisms: 1, 1
- Citrate cycle (TCA cycle): 1, 1
- Lipopolysaccharide biosynthesis: 1, 1
- superpathway of methylglyoxal degradation: 1, 2
- Cyanoamino acid metabolism: 1, 1
- Metabolism of xenobiotics by cytochrome P450: 1, 3
- Ascorbate and aldarate metabolism: 1, 1
- Glycosphingolipid biosynthesis - ganglio series: 1, 1
- Benzoate degradation: 1, 1
- L-lysine biosynthesis V: 1, 1
- C5-Branched dibasic acid metabolism: 1, 1
- Tyrosine metabolism: 1, 3
- sedoheptulose bisphosphate bypass: 1, 2
- pyruvate fermentation to ethanol II: 1, 1
- pentose phosphate pathway (oxidative branch) I: 1, 1
- L-isoleucine degradation I: 1, 0
- L-leucine degradation I: 1, 0
- enterobacterial common antigen biosynthesis: 1, 0

Biomass reaction GramPositiveBiomass auto biomass: 41.2914 ATP + 0.00793966 NAD + 0.00793966 NADP + 0.00793966 CoA + 0.00793966 FAD + 0.00793966 Pyridoxal phosphate + 0.00793966 S-Adenosyl-L-methionine + 0.261005 L-Glutamate + 0.00793966 Heme + 0.00793966 Mn2+ + 0.409331 Glycine + 0.00793966 Zn2+ + 0.267561 L-Alanine + 0.0424026 GTP + 0.323695 L-Lysine + 0.148326 L-Aspartate + 0.00793966 GSH + 0.00793966 Sulfate + 0.193398 L-Arginine + 0.0261242 CTP + 0.261005 L-Glutamine + 0.216753 L-Serine + 0.00793966 TPP + 0.00793966 Cu2+ + 0.113498 L-Methionine + 0.0282247 UTP + 0.00793966 Ca2+ + 0.0544956 L-Tryptophan + 0.176189 L-Phenylalanine + 41.257 H+ + 0.11104 L-Tyrosine + 0.056954 L-Cysteine + 0.00793966 Tetrahydrofolate + 0.00793966 Cl- + 0.34746 L-Leucine + 0.0169191 dATP + 0.00793966 Putrescine + 0.0819482 L-Histidine + 0.161028 L-Proline + 0.148326 L-Asparagine + 0.00793966 Co2+ + 0.307716 L-Valine + 0.186842 L-Threonine + 0.00793966 Calomide + 0.00793966 10-Formyltetrahydrofolate + 0.00793966 K+ + 0.00793966 Riboflavin + 0.00995792 dGTP + 0.00793966 Mg + 0.00793966 Spermidine + 0.270429 L-Isoleucine + 0.00793966 5-Methyltetrahydrofolate + 0.00995792 dCTP + 0.0169191 TTP + 0.00793966 Siroheme + 0.00180606 Bactoprenyl diphosphate + 0.00793966 Fe2+ + 0.00793966 fe3 + 0.00180606 tcam + 0.00793966 ACP + 0.00793966 2-Demethylmenaquinone 8 + 0.00793966 Menaquinone 8 + 0.00858713 phosphatidylethanolamine dioctadecanoyl + 0.00858713 Phosphatidylglycerol dioctadecanoyl + 0.00793966 Ubiquinone-8 + 0.00180606 Peptidoglycan polymer (n subunits) + 0.00180606 glycerol teichoic acid (n=45), linked, unsubstituted + 0.00180606 glycerol teichoic acid (n=45), linked, D-ala substituted + 0.00180606 glycerol teichoic acid (n=45), linked, glucose substituted + 0.00858713 Diisoheptadecanoylphosphatidylethanolamine + 0.00858713 Dianteisoheptadecanoylphosphatidylethanolamine + 0.00858713 Diisoheptadecanoylphosphatidylglycerol + 0.00858713 Dianteisoheptadecanoylphosphatidylglycerol + 0.00180606 Stearoyllipoteichoic acid (n=24), linked, unsubstituted + 0.00180606 Isoheptadecanoyllipoteichoic acid (n=24), linked, unsubstituted + 0.00180606 Anteisoheptadecanoyllipoteichoic acid (n=24), linked, unsubstituted + 0.00180606 Stearoyllipoteichoic acid (n=24), linked, glucose substituted + 0.00180606 Isoheptadecanoyllipoteichoic acid (n=24), linked, glucose substituted + 0.00180606 Anteisoheptadecanoyllipoteichoic acid (n=24), linked, glucose substituted + 0.00180606 Stearoyllipoteichoic acid (n=24), linked, N-acetyl-D-glucosamine + 0.00180606 Isoheptadecanoyllipoteichoic acid (n=24), linked, N-acetyl-D-glucosamine + 0.00180606 Anteisoheptadecanoyllipoteichoic acid (n=24), linked, N-acetyl-D-glucosamine + 0.00180606 Stearoyllipoteichoic acid (n=24), linked, D-alanine substituted + 0.00180606 Isoheptadecanoyllipoteichoic acid (n=24), linked, D-alanine substituted + 0.00180606 Anteisoheptadecanoyllipoteichoic acid (n=24), linked, D-alanine substituted + 0.00858713 Stearoylcardiolipin (B. subtilis) + 0.00858713 Isoheptadecanoylcardiolipin (B. subtilis) + 0.00858713 Anteisoheptadecanoylcardiolipin (B. subtilis) + Protein biosynthesis + DNA replication + RNA transcription => 45.354 H2O + 41.257 ADP + 41.2491 Phosphate + 0.1849 PPi + 0.00793966 Dimethylbenzimidazole + 0.00793966 Cobinamide + Biomass + 0.00793966 apo-ACP + 0.00722423 Peptidoglycan polymer (n-1 subunits)